blankName (JBiaggi/GECKO): Folate biosynthesis
Organism: Yarrowia lipolytica CLIB122
13 reactions and 9 genes.

- chorismate + L-glutamine => L-glutamate + 4-amino-4-deoxychorismate in the cytoplasm. 4-amino-4-deoxychorismate synthase, encoded by YALI0A05379g.
- 4-amino-4-deoxychorismate => pyruvate + H+_p+1 + 4-aminobenzoate in the cytoplasm. 4-aminobenzoate synthase, encoded by YALI0D16269g.
- H+_p+1 + NADPH + dihydrofolic acid => NADP(+) + THF in the cytoplasm. dihydrofolate reductase, encoded by YALI0C12771g.
- L-glutamate + ATP + THF <=> H+_p+1 + phosphate + ADP + 5,6,7,8-tetrahydrofolyl-L-glutamic acid in the cytoplasm. tetrahydrofolate:L-glutamate gamma-ligase (ADP-forming), encoded by YALI0A10032g or YALI0E24497g.
- L-glutamate + ATP + 7,8-dihydropteroate => H+_p+1 + phosphate + ADP + dihydrofolic acid in the cytoplasm. dihydrofolate synthase, encoded by YALI0A10032g or YALI0E24497g.
- 7,8-dihydroneopterin => 2-amino-6-(hydroxymethyl)-7,8-dihydropteridin-4-ol + glycolaldehyde in the mitochondrion. dihydroneopterin aldolase, encoded by YALI0A02541g.
- 2-amino-6-(hydroxymethyl)-7,8-dihydropteridin-4-ol + ATP => H+_p+1 + (2-amino-4-hydroxy-7,8-dihydropteridin-6-yl)methyl trihydrogen diphosphate + AMP in the mitochondrion. 2-amino-4-hydroxy-6-hydroxymethyldihydropteridine diphosphokinase, encoded by YALI0A02541g.
- H+_p+1 + NADPH + dihydrofolic acid => THF + NADP(+) in the mitochondrion. dihydrofolate reductase, encoded by YALI0C12771g.
- (2-amino-4-hydroxy-7,8-dihydropteridin-6-yl)methyl trihydrogen diphosphate + 4-aminobenzoate => diphosphate + 7,8-dihydropteroate in the mitochondrion. dihydropteroate synthase, encoded by YALI0A02541g.
- 2-amino-6-(hydroxymethyl)-7,8-dihydropteridin-4-ol + 4-aminobenzoate => H2O + 7,8-dihydropteroate in the mitochondrion. dihydropteroate synthase, encoded by YALI0A02541g.
- H2O + 7,8-dihydroneopterin 3'-phosphate => phosphate + 7,8-dihydroneopterin in the cytoplasm. dihydroneopterin monophosphate dephosphorylase, encoded by YALI0E33495g.
- H2O + GTP => H+_p+1 + formate + 7,8-dihydroneopterin 3'-triphosphate in the cytoplasm. GTP cyclohydrolase I, encoded by YALI0A10310g.
- 3 H2O + 7,8-dihydroneopterin 3'-triphosphate => 2 H+_p+1 + 3 phosphate + 7,8-dihydroneopterin in the cytoplasm. alkaline phosphatase (dihydroneopterin), encoded by YALI0F16709g.

Genes: YALI0A02541g, YALI0A05379g, YALI0D16269g, YALI0F16709g, YALI0C12771g, YALI0A10032g, YALI0E24497g, YALI0E33495g, YALI0A10310g